Pentose phosphate pathway in Latilactobacillus sakei
Subsystem of Lactobacillus sakei strain J18 (Tjmoutinho/Lactobacillus), a genome-scale metabolic model of Latilactobacillus sakei. It holds 13 reactions and 13 genes.
The model file names no subsystems; reactions are grouped by the subsystem or pathway that their identifiers have in BiGG, VMH, KEGG or MetaCyc, so a group may be only a fragment of its pathway.

- ATP + D-Ribose ⇌ ADP + H+ + ribose-5-phosphate in the cytosol. ATP:D-ribose 5-phosphotransferase (EC 2.7.1.15), encoded by 1599__SBML_DOTaSBML_DOT__peg_._191.
- ATP + ribose-5-phosphate ⇌ AMP + H+ + PRPP in the cytosol. ATP:D-ribose-5-phosphate diphosphotransferase (EC 2.7.6.1), encoded by 1599__SBML_DOTaSBML_DOT__peg_._1465.
- Ribose 1-phosphate ⇌ ribose-5-phosphate in the cytosol. D-Ribose 1,5-phosphomutase (EC 5.4.2.2, 5.4.2.7), encoded by 1599__SBML_DOTaSBML_DOT__peg_._609.
- ATP + 2-keto-3-deoxygluconate ⇌ ADP + H+ + 2-Keto-3-deoxy-6-phosphogluconate in the cytosol. ATP:2-dehydro-3-deoxy-D-gluconate 6-phosphotransferase (EC 2.7.1.178, 2.7.1.45), encoded by 1599__SBML_DOTaSBML_DOT__peg_._58 or 1599__SBML_DOTaSBML_DOT__peg_._792.
- deoxyribose-1-phosphate ⇌ deoxyribose-5-phosphate in the cytosol. 2-Deoxy-D-ribose 1-phosphate 1,5-phosphomutase (EC 5.4.2.7), encoded by 1599__SBML_DOTaSBML_DOT__peg_._609.
- deoxyribose-5-phosphate ⇌ Acetaldehyde + Glyceraldehyde3-phosphate in the cytosol. 2-deoxy-D-ribose-5-phosphate acetaldehyde-lyase (D-glyceraldehyde-3-phosphate-forming) (EC 4.1.2.4), encoded by 1599__SBML_DOTaSBML_DOT__peg_._608.
- ADP + H+ + deoxyribose-5-phosphate ⇌ ATP + Thyminose in the cytosol. Deoxyribokinase (EC 2.7.1.15), encoded by 1599__SBML_DOTaSBML_DOT__peg_._191.
- ATP + GLCN ⇌ ADP + H+ + 6-Phospho-D-gluconate in the cytosol. ATP:D-Gluconate 6-phosphotransferase (EC 2.7.1.12), encoded by 1599__SBML_DOTaSBML_DOT__peg_._318 or 1599__SBML_DOTaSBML_DOT__peg_._318.
- NADP + 6-Phospho-D-gluconate → NADPH + CO2 + D-Ribulose5-phosphate in the cytosol. 6-Phospho-D-gluconate:NADP+ 2-oxidoreductase (decarboxylating) (EC 1.1.1.351, 1.1.1.44), encoded by 1599__SBML_DOTaSBML_DOT__peg_._1192 or 1599__SBML_DOTaSBML_DOT__peg_._317.
- D-Ribulose5-phosphate ⇌ D-Xylulose5-phosphate in the cytosol. D-Ribulose-5-phosphate 3-epimerase (EC 5.1.3.1), encoded by 1599__SBML_DOTaSBML_DOT__peg_._501.
- Phosphate + D-Xylulose5-phosphate → H2O + Glyceraldehyde3-phosphate + Acetylphosphate in the cytosol. D-Xylulose 5-phosphate D-glyceraldehyde-3-phosphate-lyase (adding phosphate; acetyl-phosphate-forming) (EC 4.1.2.22, 4.1.2.9), encoded by 1599__SBML_DOTaSBML_DOT__peg_._309.
- NADP + beta-D-Glucose 6-phosphate ⇌ NADPH + H+ + 6-phospho-D-glucono-1-5-lactone in the cytosol. beta-D-Glucose-6-phosphate:NADP+ 1-oxoreductase (EC 1.1.1.49), encoded by 1599__SBML_DOTaSBML_DOT__peg_._1647.
- H2O + 6-phospho-D-glucono-1-5-lactone → H+ + 6-Phospho-D-gluconate in the cytosol. 6-Phospho-D-glucono-1,5-lactone lactonohydrolase (EC 3.1.1.31), encoded by 1599__SBML_DOTaSBML_DOT__peg_._360.